One subsystem of MGYG000309618.gff (ParkinsonLab/ChickenGIT_modeling), a genome-scale metabolic model of an organism or community that the file does not name: 4 reactions and 3 genes.

reaction | equation | compartment | EC | gene rule | PMID
3-aminopropanal:NAD+ oxidoreductase | 2 H+ + NADH + beta-Alanine <-> H2O + NAD + 3-Aminopropanal | cytosol | 1.2.1.3, 1.1.1.70 | MGYG000309618_13_11681_13096 or MGYG000309618_1_1378_86 | -
glutarate-semialdehyde:NAD+ oxidoreductase | H2O + NAD + 5-Oxopentanoate <-> 2 H+ + NADH + Glutarate | cytosol | 1.2.1.20 | MGYG000309618_13_11681_13096 | -
4-aminobutanal:NAD+ 1-oxidoreductase | H2O + NAD + 4-Aminobutanal -> 2 H+ + NADH + GABA | cytosol | 1.2.1.3, 1.1.1.70 | MGYG000309618_13_11681_13096 or MGYG000309618_1_1378_86 | -
1-pyrroline dehydrogenase | 2 H2O + NAD + 1-Pyrroline -> 2 H+ + NADH + GABA | cytosol | 1.2.1.19, 1.5.1.35 | MGYG000309618_13_11672_13105 | -

Genes: MGYG000309618_13_11681_13096, MGYG000309618_1_1378_86, MGYG000309618_13_11672_13105

Subsystem: L-lysine degradation X